# RNA degradation - Campylobacter jejuni subsp. jejuni 00-2426
KEGG pathway cjej03018
Organism: Campylobacter jejuni subsp. jejuni 00-2426 (Prokaryotes > Bacteria > Campylobacterota > Campylobacter)
The steps and any description are KEGG's general ones. This genome's genes are matched to them by orthology.
Class: Genetic Information Processing > Folding, sorting and degradation

Genes
- N564_00569: RNA pyrophosphohydrolase [K08311; EC 3.6.1.-]
- eno (N564_01667): enolase [K01689; EC 4.2.1.11]
- N564_01217: polynucleotide phosphorylase [K00962; EC 2.7.7.8]
- N564_00618: ribonuclease R [K12573; EC 3.1.13.1]
- N564_01120: transcription termination factor Rho [K03628]
- N564_01170: ribonuclease Y [K18682; EC 3.1.-.-]
- N564_01703: ribonuclease J [K12574; EC 3.1.-.-]
- dnaK (N564_00738): molecular chaperone DnaK [K04043]
- groEL (N564_01183): molecular chaperone GroEL [K04077; EC 5.6.1.7]
- N564_01356: polyphosphate kinase [K00937; EC 2.7.4.1]
